De Novo Triacylglycerol Biosynthesis TG(i-24:0/20:0/i-22:0) (SMP0042739, PW043643)

Organism: Homo sapiens
Category: Metabolic

Summary:
A triglyceride (TG, triacylglycerol, TAG, or triacylglyceride) is an ester derived from glycerol and three fatty acids. Triglycerides are the main constituents of body fat in humans and other animals, as well as vegetable fat. They are also present in the blood to enable the bidirectional transference of adipose fat and blood glucose from the liver, and are a major component of human skin oils. (Wikipedia) De novo biosynthesis of triglycerides is also known as the phosphatidic acid pathway, and it is mainly associated with the liver and adipose tissue. All membrane-localized enzymes are coloured dark green in the image. First, dihydroxyacetone phosphate (or glycerone phosphate) from glycolysis is used by the cytosolic enzyme glycerol-3-phosphate dehydrogenase [NAD(+)] to synthesize sn-glycerol 3-phosphate. Second, the mitochondrial outer membrane enzyme glycerol-3-phosphate acyltransferase esterifies an acyl-group to the sn-1 position of sn-glycerol 3-phosphate to form 1-acyl-sn-glycerol 3-phosphate (lysophosphatidic acid or LPA). The next three steps are localized to the endoplasmic reticulum membrane. The enzyme 1-acyl-sn-glycerol-3-phosphate acyltransferase converts LPA into phosphatidic acid (1,2-diacyl-sn-glycerol 3-phosphate) by esterifying an acyl-group to the sn-2 position of the glycerol backbone. Next, magnesium-dependent phosphatidate phosphatase catalyzes the conversion of phosphatidic acid into diacylglycerol. Last, the enzyme diacylglycerol O-acyltransferase synthesizes triacylglycerol from diacylglycerol and a fatty acyl-CoA.

Steps:
1. NADH + Dihydroxyacetone phosphate + Hydrogen Ion => NAD + Glycerol 3-phosphate; catalysed by Glycerol-3-phosphate dehydrogenase [NAD(+)], cytoplasmic (GPD1)
2. Isotetracosanoyl-CoA + Glycerol 3-phosphate => Coenzyme A + LPA(i-24:0/0:0); catalysed by Glycerol-3-phosphate acyltransferase 1, mitochondrial (GPAM)
3. Eicosanoyl-CoA + LPA(i-24:0/0:0) => Coenzyme A + PA(i-24:0/20:0); catalysed by 1-acyl-sn-glycerol-3-phosphate acyltransferase alpha (AGPAT1)
4. Water + PA(i-24:0/20:0) => DG(i-24:0/20:0/0:0) + Phosphate; catalysed by Phosphatidate phosphatase LPIN1 (LPIN1)
5. DG(i-24:0/20:0/0:0) + Isodocosanoyl-CoA => Coenzyme A + TG(i-24:0/20:0/i-22:0); catalysed by Diacylglycerol O-acyltransferase 1 (DGAT1)

Linked pathways:
Glycolysis via Dihydroxyacetone phosphate

Proteins:
Glycerol-3-phosphate acyltransferase 1, mitochondrial (GPAM, Q9HCL2); Glycerol-3-phosphate dehydrogenase [NAD(+)], cytoplasmic (GPD1, P21695); 1-acyl-sn-glycerol-3-phosphate acyltransferase alpha (AGPAT1, Q99943); Diacylglycerol O-acyltransferase 1 (DGAT1, O75907); Phosphatidate phosphatase LPIN1 (LPIN1, Q14693)

Metabolites:
Coenzyme A; DG(i-24:0/20:0/0:0); Dihydroxyacetone phosphate; Eicosanoyl-CoA; Glycerol 3-phosphate; Hydrogen Ion; Isodocosanoyl-CoA; Isotetracosanoyl-CoA; LPA(i-24:0/0:0); NAD; NADH; PA(i-24:0/20:0); Phosphate; TG(i-24:0/20:0/i-22:0); Water

References:
PMID 18238778, PMID 21873652, PMID 16214399, PMID 8944226, PMID 24549054, PMID 7772607, PMID 14702039, PMID 17974005